Exchange and demand reactions in an organism or community that the file does not name
Subsystem of KochModel_Constrained (martinv94/ConvHull), a genome-scale metabolic model of an organism or community that the file does not name. It holds 21 reactions.

Boundary reactions, internal_Species, leaves the system: Adenosintriphosphate Desulfovibrio vulgaris; Schwefelwasserstoff Desulfovibrio vulgaris; Adenosintriphosphate Methanococcus maripaludis; Adenosintriphosphate Methanosarcina barkeri; Acetate_exchange; Methane_exchange; Biomass Desulfovibrio vulgaris; Biomass Methanosarcina barkeri; Biomass Methanococcus maripaludis.
Boundary reactions, internal_Species, enters the system: Nitrogen(NH4) Desulfovibrio vulgaris; Nitrogen(NH4) Methanosarcina barkeri; Nitrogen(NH4) Methanococcus maripaludis; Ethanol_exchange.
Boundary reactions, internal_Species, closed by default: Sulfat Desulfovibrio vulgaris; Methanol_exchange; Acetate_exchange; Hydrogen_exchange; Formate_exchange; Lactate_exchange; Pyruvate_exchange.
Boundary reactions, internal_Species, both ways: Carbon dioxide exchange.